One subsystem of AGORA2 Escherichia coli P0304777 15, a genome-scale metabolic model of Escherichia coli P0304777 15, version 2.01: 1150 reactions (part 2 of 6).

reaction | equation | compartment | EC | gene rule | PMID
2-Oxoglutarate diffusion extracellular to periplasm | 2-Oxoglutarate [extracellular space] <=> 2-Oxoglutarate [periplasm] | several | - | - | -
2-oxoglutarate reversible transport via symport, periplasmatic | 2-Oxoglutarate [periplasm] + H+ [periplasm] <=> 2-Oxoglutarate [cytosol] + H+ [cytosol] | several | - | - | -
L-alanyl-L-aspartate diffusion extracellular to periplasm | L-alanyl-L-aspartate [extracellular space] <=> L-alanyl-L-aspartate [periplasm] | several | - | - | -
L-alanyl-L-aspartate transport via ABC system, periplasmatic | L-alanyl-L-aspartate [periplasm] + ATP [cytosol] + H2O [cytosol] => ADP [cytosol] + L-alanyl-L-aspartate [cytosol] + H+ [cytosol] + phosphate [cytosol] | several | - | - | -
L-alanyl-L-glutamine diffusion extracellular to periplasm | L-alanyl-L-glutamine [extracellular space] <=> L-alanyl-L-glutamine [periplasm] | several | - | - | -
L-alanyl-L-glutamine transport via ABC system, periplasmatic | L-alanyl-L-glutamine [periplasm] + ATP [cytosol] + H2O [cytosol] => ADP [cytosol] + L-alanyl-L-glutamine [cytosol] + H+ [cytosol] + phosphate [cytosol] | several | - | - | -
L-alanyl-L-glutamate diffusion extracellular to periplasm | L-alanyl-L-glutamate [extracellular space] <=> L-alanyl-L-glutamate [periplasm] | several | - | - | -
L-alanyl-L-glutamate transport via ABC system, periplasmatic | L-alanyl-L-glutamate [periplasm] + ATP [cytosol] + H2O [cytosol] => ADP [cytosol] + L-alanyl-L-glutamate [cytosol] + H+ [cytosol] + phosphate [cytosol] | several | - | - | -
L-alanylglycine diffusion extracellular to periplasm | L-alanylglycine [extracellular space] <=> L-alanylglycine [periplasm] | several | - | - | -
L-alanylglycine transport via ABC system, periplasmatic | L-alanylglycine [periplasm] + ATP [cytosol] + H2O [cytosol] => ADP [cytosol] + L-alanylglycine [cytosol] + H+ [cytosol] + phosphate [cytosol] | several | - | - | -
L-alanyl-L-histidine diffusion extracellular to periplasm | L-alanyl-L-histidine [extracellular space] <=> L-alanyl-L-histidine [periplasm] | several | - | - | -
L-alanyl-L-histidine transport via ABC system, periplasmatic | L-alanyl-L-histidine [periplasm] + ATP [cytosol] + H2O [cytosol] => ADP [cytosol] + L-alanyl-L-histidine [cytosol] + H+ [cytosol] + phosphate [cytosol] | several | - | - | -
L-alanyl-L-leucine diffusion extracellular to periplasm | L-alanyl-L-leucine [extracellular space] <=> L-alanyl-L-leucine [periplasm] | several | - | - | -
L-alanyl-L-leucine transport via ABC system, periplasmatic | L-alanyl-L-leucine [periplasm] + ATP [cytosol] + H2O [cytosol] => ADP [cytosol] + L-alanyl-L-leucine [cytosol] + H+ [cytosol] + phosphate [cytosol] | several | - | - | -
L-alanyl-L-threonine diffusion extracellular to periplasm | L-alanyl-L-threonine [extracellular space] <=> L-alanyl-L-threonine [periplasm] | several | - | - | -
L-alanyl-L-threonine transport via ABC system, periplasmatic | L-alanyl-L-threonine [periplasm] + ATP [cytosol] + H2O [cytosol] => ADP [cytosol] + L-alanyl-L-threonine [cytosol] + H+ [cytosol] + phosphate [cytosol] | several | - | - | -
D-alanine diffusion extracellular to periplasm | D-alanine [extracellular space] <=> D-alanine [periplasm] | several | - | - | -
D-Alanine Transport via Proton Symport, periplasmatic | D-alanine [periplasm] + H+ [periplasm] <=> D-alanine [cytosol] + H+ [cytosol] | several | - | - | -
L-alanine diffusion extracellular to periplasm | L-alanine [extracellular space] <=> L-alanine [periplasm] | several | - | - | -
Transport of Alanine via Pat4, periplasmatic | L-alanine [periplasm] <=> L-alanine [cytosol] | several | - | - | -
L-alanine transport in via proton symport, periplasmatic | L-alanine [periplasm] + H+ [periplasm] => L-alanine [cytosol] + H+ [cytosol] | several | - | - | -
Allantoin diffusion extracellular to periplasm | Allantoin [extracellular space] <=> Allantoin [periplasm] | several | - | - | -
Allatoin transport in via proton symport, periplasmatic | Allantoin [periplasm] + H+ [periplasm] <=> Allantoin [cytosol] + H+ [cytosol] | several | - | - | -
4-Hydroxyalprazolam Glucuronide diffusion extracellular to periplasm | 4-Hydroxyalprazolam Glucuronide [extracellular space] <=> 4-Hydroxyalprazolam Glucuronide [periplasm] | several | - | - | -
Glucuronate transport in via proton symport 4-Hydroxyalprazolam Glucuronide, periplasmatic | 4-Hydroxyalprazolam Glucuronide [periplasm] + H+ [periplasm] => 4-Hydroxyalprazolam Glucuronide [cytosol] + H+ [cytosol] | several | - | - | -
beta-glucuronidase reaction product export 4-Hydroxyalprazolam, periplasmatic | 4-Hydroxyalprazolam [cytosol] => 4-Hydroxyalprazolam [periplasm] | several | - | - | -
4-Hydroxyalprazolam diffusion extracellular to periplasm | 4-Hydroxyalprazolam [extracellular space] <=> 4-Hydroxyalprazolam [periplasm] | several | - | - | -
Alpha-Hydroxyalprazolam Glucuronide diffusion extracellular to periplasm | Alpha-Hydroxyalprazolam Glucuronide [extracellular space] <=> Alpha-Hydroxyalprazolam Glucuronide [periplasm] | several | - | - | -
Glucuronate transport in via proton symport Alpha-Hydroxyalprazolam Glucuronide, periplasmatic | Alpha-Hydroxyalprazolam Glucuronide [periplasm] + H+ [periplasm] => Alpha-Hydroxyalprazolam Glucuronide [cytosol] + H+ [cytosol] | several | - | - | -
beta-glucuronidase reaction product export Alpha-Hydroxyalprazolam, periplasmatic | Alpha-Hydroxyalprazolam [cytosol] => Alpha-Hydroxyalprazolam [periplasm] | several | - | - | -
Alpha-Hydroxyalprazolam diffusion extracellular to periplasm | Alpha-Hydroxyalprazolam [extracellular space] <=> Alpha-Hydroxyalprazolam [periplasm] | several | - | - | -
Desmethylalfentanil Glucuronide (AM14 Glucuronide) diffusion extracellular to periplasm | Desmethylalfentanil Glucuronide (AM14 Glucuronide) [extracellular space] <=> Desmethylalfentanil Glucuronide (AM14 Glucuronide) [periplasm] | several | - | - | -
Glucuronate transport in via proton symport Desmethylalfentanil Glucuronide (AM14 Glucuronide), periplasmatic | Desmethylalfentanil Glucuronide (AM14 Glucuronide) [periplasm] + H+ [periplasm] => Desmethylalfentanil Glucuronide (AM14 Glucuronide) [cytosol] + H+ [cytosol] | several | - | - | -
beta-glucuronidase reaction product export Desmethylalfentanil (AM14), periplasmatic | Desmethylalfentanil (AM14) [cytosol] => Desmethylalfentanil (AM14) [periplasm] | several | - | - | -
Desmethylalfentanil (AM14) diffusion extracellular to periplasm | Desmethylalfentanil (AM14) [extracellular space] <=> Desmethylalfentanil (AM14) [periplasm] | several | - | - | -
beta-glucuronidase reaction product export AM1c (cyclosporine), periplasmatic | AM1c (cyclosporine) [cytosol] => AM1c (cyclosporine) [periplasm] | several | - | - | -
AM1c (cyclosporine) diffusion extracellular to periplasm | AM1c (cyclosporine) [extracellular space] <=> AM1c (cyclosporine) [periplasm] | several | - | - | -
AM1c-glucuronide (cyclosporine) diffusion extracellular to periplasm | AM1c-glucuronide (cyclosporine) [extracellular space] <=> AM1c-glucuronide (cyclosporine) [periplasm] | several | - | - | -
Glucuronate transport in via proton symport AM1c-glucuronide (cyclosporine), periplasmatic | AM1c-glucuronide (cyclosporine) [periplasm] + H+ [periplasm] => AM1c-glucuronide (cyclosporine) [cytosol] + H+ [cytosol] | several | - | - | -
N-(4-Hydroxyphenyl)Propanamide Glucuronide (AM5 Glucuronide) diffusion extracellular to periplasm | N-(4-Hydroxyphenyl)Propanamide Glucuronide (AM5 Glucuronide) [extracellular space] <=> N-(4-Hydroxyphenyl)Propanamide Glucuronide (AM5 Glucuronide) [periplasm] | several | - | - | -
Glucuronate transport in via proton symport N-(4-Hydroxyphenyl)Propanamide Glucuronide (AM5 Glucuronide), periplasmatic | N-(4-Hydroxyphenyl)Propanamide Glucuronide (AM5 Glucuronide) [periplasm] + H+ [periplasm] => N-(4-Hydroxyphenyl)Propanamide Glucuronide (AM5 Glucuronide) [cytosol] + H+ [cytosol] | several | - | - | -
beta-glucuronidase reaction product export N-(4-Hydroxyphenyl)Propanamide (AM5), periplasmatic | N-(4-Hydroxyphenyl)Propanamide (AM5) [cytosol] => N-(4-Hydroxyphenyl)Propanamide (AM5) [periplasm] | several | - | - | -
N-(4-Hydroxyphenyl)Propanamide (AM5) diffusion extracellular to periplasm | N-(4-Hydroxyphenyl)Propanamide (AM5) [extracellular space] <=> N-(4-Hydroxyphenyl)Propanamide (AM5) [periplasm] | several | - | - | -
Desmethylnoralfentanil Glucuronide (AM6 Glucuronide) diffusion extracellular to periplasm | Desmethylnoralfentanil Glucuronide (AM6 Glucuronide) [extracellular space] <=> Desmethylnoralfentanil Glucuronide (AM6 Glucuronide) [periplasm] | several | - | - | -
Glucuronate transport in via proton symport Desmethylnoralfentanil Glucuronide (AM6 Glucuronide), periplasmatic | Desmethylnoralfentanil Glucuronide (AM6 Glucuronide) [periplasm] + H+ [periplasm] => Desmethylnoralfentanil Glucuronide (AM6 Glucuronide) [cytosol] + H+ [cytosol] | several | - | - | -
beta-glucuronidase reaction product export Desmethylnoralfentanil (AM6), periplasmatic | Desmethylnoralfentanil (AM6) [cytosol] => Desmethylnoralfentanil (AM6) [periplasm] | several | - | - | -
Desmethylnoralfentanil (AM6) diffusion extracellular to periplasm | Desmethylnoralfentanil (AM6) [extracellular space] <=> Desmethylnoralfentanil (AM6) [periplasm] | several | - | - | -
Carboxylamiodarone Glucuronide (M19) diffusion extracellular to periplasm | Carboxylamiodarone Glucuronide (M19) [extracellular space] <=> Carboxylamiodarone Glucuronide (M19) [periplasm] | several | - | - | -
Glucuronate transport in via proton symport Carboxylamiodarone Glucuronide (M19), periplasmatic | Carboxylamiodarone Glucuronide (M19) [periplasm] + H+ [periplasm] => Carboxylamiodarone Glucuronide (M19) [cytosol] + H+ [cytosol] | several | - | - | -
beta-glucuronidase reaction product export Carboxylamiodarone (M12), periplasmatic | Carboxylamiodarone (M12) [cytosol] => Carboxylamiodarone (M12) [periplasm] | several | - | - | -
Carboxylamiodarone (M12) diffusion extracellular to periplasm | Carboxylamiodarone (M12) [extracellular space] <=> Carboxylamiodarone (M12) [periplasm] | several | - | - | -
Amiodarone Glucuronide (M16) diffusion extracellular to periplasm | Amiodarone Glucuronide (M16) [extracellular space] <=> Amiodarone Glucuronide (M16) [periplasm] | several | - | - | -
Glucuronate transport in via proton symport Amiodarone Glucuronide (M16), periplasmatic | Amiodarone Glucuronide (M16) [periplasm] + H+ [periplasm] => Amiodarone Glucuronide (M16) [cytosol] + H+ [cytosol] | several | - | - | -
beta-glucuronidase reaction product export Amiodarone, periplasmatic | Amiodarone [cytosol] => Amiodarone [periplasm] | several | - | - | -
Amiodarone diffusion extracellular to periplasm | Amiodarone [extracellular space] <=> Amiodarone [periplasm] | several | - | - | -
Amantadine M6 Glucuronide diffusion extracellular to periplasm | Amantadine M6 Glucuronide [extracellular space] <=> Amantadine M6 Glucuronide [periplasm] | several | - | - | -
Glucuronate transport in via proton symport Amantadine M6 Glucuronide, periplasmatic | Amantadine M6 Glucuronide [periplasm] + H+ [periplasm] => Amantadine M6 Glucuronide [cytosol] + H+ [cytosol] | several | - | - | -
beta-glucuronidase reaction product export Oxidation Product Of M3 M6, periplasmatic | Oxidation Product Of M3 M6 [cytosol] => Oxidation Product Of M3 M6 [periplasm] | several | - | - | -
Oxidation Product Of M3 M6 diffusion extracellular to periplasm | Oxidation Product Of M3 M6 [extracellular space] <=> Oxidation Product Of M3 M6 [periplasm] | several | - | - | -
4-Aminobenzoylglycine Glucuronide diffusion extracellular to periplasm | 4-Aminobenzoylglycine Glucuronide [extracellular space] <=> 4-Aminobenzoylglycine Glucuronide [periplasm] | several | - | - | -
Glucuronate transport in via proton symport 4-Aminobenzoylglycine Glucuronide, periplasmatic | 4-Aminobenzoylglycine Glucuronide [periplasm] + H+ [periplasm] => 4-Aminobenzoylglycine Glucuronide [cytosol] + H+ [cytosol] | several | - | - | -
beta-glucuronidase reaction product export 4-Aminobenzoylglycine, periplasmatic | 4-Aminobenzoylglycine [cytosol] => 4-Aminobenzoylglycine [periplasm] | several | - | - | -
4-Aminobenzoylglycine diffusion extracellular to periplasm | 4-Aminobenzoylglycine [extracellular space] <=> 4-Aminobenzoylglycine [periplasm] | several | - | - | -
7-Amino Nitrozepam diffusion extracellular to periplasm | 7-Amino Nitrozepam [extracellular space] <=> 7-Amino Nitrozepam [periplasm] | several | - | - | -
L-arabinose diffusion extracellular to periplasm | L-arabinose [extracellular space] <=> L-arabinose [periplasm] | several | - | - | -
L-arabinose transport via ABC system, periplasmatic | L-arabinose [periplasm] + ATP [cytosol] + H2O [cytosol] => ADP [cytosol] + L-arabinose [cytosol] + H+ [cytosol] + phosphate [cytosol] | several | 3.6.3.17 | - | -
Arbutin diffusion extracellular to periplasm | Arbutin [extracellular space] <=> Arbutin [periplasm] | several | - | - | -
arbutin transport via PEP:Pyr PTS, periplasmatic | Arbutin [periplasm] + Phosphoenolpyruvate [cytosol] => Arbutin 6-phosphate [cytosol] + Pyruvate [cytosol] | several | - | - | -
L-arginine diffusion extracellular to periplasm | L-arginine [extracellular space] <=> L-arginine [periplasm] | several | - | - | -
Y+Lat2 Utilized Transport, periplasmatic | L-arginine [periplasm] + Ornithine [cytosol] <=> L-arginine [cytosol] + Ornithine [periplasm] | several | - | - | -
ornithine transport via ABC system, periplasmatic | ATP [cytosol] + H2O [cytosol] + Ornithine [periplasm] => ADP [cytosol] + H+ [cytosol] + Ornithine [cytosol] + phosphate [cytosol] | several | 3.6.3.21 | - | -
putrescine/ornithine antiporter, periplasmatic | Ornithine [cytosol] + Putrescine [periplasm] <=> Ornithine [periplasm] + Putrescine [cytosol] | several | - | - | -
Ornithine diffusion extracellular to periplasm | Ornithine [extracellular space] <=> Ornithine [periplasm] | several | - | - | -
putrescine excretion (cytosol to extracellular), periplasmatic | Putrescine [cytosol] => Putrescine [periplasm] | several | - | - | -
Putrescine-ABC transport, periplasmatic | ATP [cytosol] + H2O [cytosol] + Putrescine [periplasm] => ADP [cytosol] + H+ [cytosol] + phosphate [cytosol] + Putrescine [cytosol] | several | 3.6.3.31 | - | -
putrescine transport in via proton symport, periplasmatic | H+ [periplasm] + Putrescine [periplasm] => H+ [cytosol] + Putrescine [cytosol] | several | - | - | -
Putrescine diffusion extracellular to periplasm | Putrescine [extracellular space] <=> Putrescine [periplasm] | several | - | - | -
L-asparagine diffusion extracellular to periplasm | L-asparagine [extracellular space] <=> L-asparagine [periplasm] | several | - | - | -
L-asparagine reversible transport via proton symport, periplasmatic | L-asparagine [periplasm] + H+ [periplasm] <=> L-asparagine [cytosol] + H+ [cytosol] | several | - | - | -
arsenite diffusion extracellular to periplasm | arsenite [extracellular space] <=> arsenite [periplasm] | several | - | - | -
arsenite transport via diffusion, periplasmatic | arsenite [periplasm] <=> arsenite [cytosol] | several | - | - | -
arsenate diffusion extracellular to periplasm | arsenate [extracellular space] <=> arsenate [periplasm] | several | - | - | -
Arsenate transport via permease, periplasmatic | arsenate [periplasm] <=> arsenate [cytosol] | several | - | - | -
L-aspartate diffusion extracellular to periplasm | L-aspartate [extracellular space] <=> L-aspartate [periplasm] | several | - | - | -
L-aspartate transport via ABC system, periplasmatic | L-aspartate [periplasm] + ATP [cytosol] + H2O [cytosol] => ADP [cytosol] + L-aspartate [cytosol] + H+ [cytosol] + phosphate [cytosol] | several | 3.6.3.21 | - | -
Aspartate transport via proton symport (2 H) irreversible, periplasmatic | L-aspartate [periplasm] + 2 H+ [periplasm] => L-aspartate [cytosol] + 2 H+ [cytosol] | several | - | - | -
L-asparate transport via proton symport (3 H), periplasmatic | L-aspartate [periplasm] + 3 H+ [periplasm] => L-aspartate [cytosol] + 3 H+ [cytosol] | several | - | - | -
beta-glucuronidase reaction product export atorvastatin-acid, periplasmatic | atorvastatin-acid [cytosol] => atorvastatin-acid [periplasm] | several | - | - | -
atorvastatin-acid diffusion extracellular to periplasm | atorvastatin-acid [extracellular space] <=> atorvastatin-acid [periplasm] | several | - | - | -
atorvastatin-acyl-glucuronide / G2 diffusion extracellular to periplasm | atorvastatin-acyl-glucuronide / G2 [extracellular space] <=> atorvastatin-acyl-glucuronide / G2 [periplasm] | several | - | - | -
Glucuronate transport in via proton symport atorvastatin-acyl-glucuronide / G2, periplasmatic | atorvastatin-acyl-glucuronide / G2 [periplasm] + H+ [periplasm] => atorvastatin-acyl-glucuronide / G2 [cytosol] + H+ [cytosol] | several | - | - | -
atorvastatin-ether-glucuronide -G1 diffusion extracellular to periplasm | atorvastatin-ether-glucuronide -G1 [extracellular space] <=> atorvastatin-ether-glucuronide -G1 [periplasm] | several | - | - | -
Glucuronate transport in via proton symport atorvastatin-ether-glucuronide -G1, periplasmatic | atorvastatin-ether-glucuronide -G1 [periplasm] + H+ [periplasm] => atorvastatin-ether-glucuronide -G1 [cytosol] + H+ [cytosol] | several | - | - | -
atorvastatin-lactone-ether-glucuronide / G3 diffusion extracellular to periplasm | atorvastatin-lactone-ether-glucuronide / G3 [extracellular space] <=> atorvastatin-lactone-ether-glucuronide / G3 [periplasm] | several | - | - | -
Glucuronate transport in via proton symport atorvastatin-lactone-ether-glucuronide / G3, periplasmatic | atorvastatin-lactone-ether-glucuronide / G3 [periplasm] + H+ [periplasm] => atorvastatin-lactone-ether-glucuronide / G3 [cytosol] + H+ [cytosol] | several | - | - | -
beta-glucuronidase reaction product export atorvastatin-lactone, periplasmatic | atorvastatin-lactone [cytosol] => atorvastatin-lactone [periplasm] | several | - | - | -
atorvastatin-lactone diffusion extracellular to periplasm | atorvastatin-lactone [extracellular space] <=> atorvastatin-lactone [periplasm] | several | - | - | -
Bis-(P-Hydroxy-Phenyl)-Pyridyl-2-Methane Glucuronide diffusion extracellular to periplasm | Bis-(P-Hydroxy-Phenyl)-Pyridyl-2-Methane Glucuronide [extracellular space] <=> Bis-(P-Hydroxy-Phenyl)-Pyridyl-2-Methane Glucuronide [periplasm] | several | - | - | -
Glucuronate transport in via proton symport Bis-(P-Hydroxy-Phenyl)-Pyridyl-2-Methane Glucuronide, periplasmatic | Bis-(P-Hydroxy-Phenyl)-Pyridyl-2-Methane Glucuronide [periplasm] + H+ [periplasm] => Bis-(P-Hydroxy-Phenyl)-Pyridyl-2-Methane Glucuronide [cytosol] + H+ [cytosol] | several | - | - | -
beta-glucuronidase reaction product export (Bis-(P-Hydroxyphenyl)-Pyridyl-2-Methane, periplasmatic | (Bis-(P-Hydroxyphenyl)-Pyridyl-2-Methane [cytosol] => (Bis-(P-Hydroxyphenyl)-Pyridyl-2-Methane [periplasm] | several | - | - | -
(Bis-(P-Hydroxyphenyl)-Pyridyl-2-Methane diffusion extracellular to periplasm | (Bis-(P-Hydroxyphenyl)-Pyridyl-2-Methane [extracellular space] <=> (Bis-(P-Hydroxyphenyl)-Pyridyl-2-Methane [periplasm] | several | - | - | -
beta-glucuronidase reaction product export BILR 355, periplasmatic | BILR 355 [cytosol] => BILR 355 [periplasm] | several | - | - | -
BILR 355 diffusion extracellular to periplasm | BILR 355 [extracellular space] <=> BILR 355 [periplasm] | several | - | - | -
BILR M10 diffusion extracellular to periplasm | BILR M10 [extracellular space] <=> BILR M10 [periplasm] | several | - | - | -
Glucuronate transport in via proton symport BILR M10, periplasmatic | BILR M10 [periplasm] + H+ [periplasm] => BILR M10 [cytosol] + H+ [cytosol] | several | - | - | -
BILR M12 diffusion extracellular to periplasm | BILR M12 [extracellular space] <=> BILR M12 [periplasm] | several | - | - | -
Glucuronate transport in via proton symport BILR M12, periplasmatic | BILR M12 [periplasm] + H+ [periplasm] => BILR M12 [cytosol] + H+ [cytosol] | several | - | - | -
beta-glucuronidase reaction product export BILR M14, periplasmatic | BILR M14 [cytosol] => BILR M14 [periplasm] | several | - | - | -
BILR M14 diffusion extracellular to periplasm | BILR M14 [extracellular space] <=> BILR M14 [periplasm] | several | - | - | -
BILR M15 diffusion extracellular to periplasm | BILR M15 [extracellular space] <=> BILR M15 [periplasm] | several | - | - | -
Glucuronate transport in via proton symport BILR M15, periplasmatic | BILR M15 [periplasm] + H+ [periplasm] => BILR M15 [cytosol] + H+ [cytosol] | several | - | - | -
BILR M16 diffusion extracellular to periplasm | BILR M16 [extracellular space] <=> BILR M16 [periplasm] | several | - | - | -
Glucuronate transport in via proton symport BILR M16, periplasmatic | BILR M16 [periplasm] + H+ [periplasm] => BILR M16 [cytosol] + H+ [cytosol] | several | - | - | -
beta-glucuronidase reaction product export BILR M7, periplasmatic | BILR M7 [cytosol] => BILR M7 [periplasm] | several | - | - | -
BILR M7 diffusion extracellular to periplasm | BILR M7 [extracellular space] <=> BILR M7 [periplasm] | several | - | - | -
Bosentan Glucuronide diffusion extracellular to periplasm | Bosentan Glucuronide [extracellular space] <=> Bosentan Glucuronide [periplasm] | several | - | - | -
Glucuronate transport in via proton symport Bosentan Glucuronide, periplasmatic | Bosentan Glucuronide [periplasm] + H+ [periplasm] => Bosentan Glucuronide [cytosol] + H+ [cytosol] | several | - | - | -
beta-glucuronidase reaction product export Bosentan, periplasmatic | Bosentan [cytosol] => Bosentan [periplasm] | several | - | - | -
Bosentan diffusion extracellular to periplasm | Bosentan [extracellular space] <=> Bosentan [periplasm] | several | - | - | -
Biotin diffusion extracellular to periplasm | Biotin [extracellular space] <=> Biotin [periplasm] | several | - | - | -
Biotin uptake via permease (reversible), periplasmatic | Biotin [periplasm] <=> Biotin [cytosol] | several | - | - | -
butanesulfonate diffusion extracellular to periplasm | butanesulfonate [extracellular space] <=> butanesulfonate [periplasm] | several | - | - | -
butanesulfonate transport via ABC system, periplasmatic | ATP [cytosol] + butanesulfonate [periplasm] + H2O [cytosol] => ADP [cytosol] + butanesulfonate [cytosol] + H+ [cytosol] + phosphate [cytosol] | several | - | - | -
butyrate diffusion extracellular to periplasm | Butyrate [extracellular space] <=> Butyrate [periplasm] | several | - | - | -
Butyrate Transport via Proton Symport, Reversible, periplasmatic | Butyrate [periplasm] + H+ [periplasm] <=> Butyrate [cytosol] + H+ [cytosol] | several | - | - | -
Benzamide transport via proton symport, periplasm | Benzamide [periplasm] + H+ [periplasm] <=> Benzamide [cytosol] + H+ [cytosol] | several | - | - | -
Benzoic Acid Glucuronide diffusion extracellular to periplasm | Benzoic Acid Glucuronide [extracellular space] <=> Benzoic Acid Glucuronide [periplasm] | several | - | - | -
Glucuronate transport in via proton symport Benzoic Acid Glucuronide, periplasmatic | Benzoic Acid Glucuronide [periplasm] + H+ [periplasm] => Benzoic Acid Glucuronide [cytosol] + H+ [cytosol] | several | - | - | -
beta-glucuronidase reaction product export Benzoate, periplasmatic | benzoate [cytosol] => benzoate [periplasm] | several | - | - | -
benzoate diffusion extracellular to periplasm | benzoate [extracellular space] <=> benzoate [periplasm] | several | - | - | -
chenodeoxycholate diffusion extracellular to periplasm | chenodeoxycholate [extracellular space] <=> chenodeoxycholate [periplasm] | several | - | - | -
Bile acid transport, chenodeoxycholate, periplasmatic | chenodeoxycholate [periplasm] + H+ [periplasm] <=> chenodeoxycholate [cytosol] + H+ [cytosol] | several | - | - | -
calcium(2+) diffusion extracellular to periplasm | calcium(2+) [extracellular space] <=> calcium(2+) [periplasm] | several | 3.6.3.8 | - | -
Calcium transport via proton antiport, irreversible, periplasmatic | calcium(2+) [periplasm] + H+ [cytosol] => calcium(2+) [cytosol] + H+ [periplasm] | several | - | - | -
S-carboxy ibuprofen glucuronide diffusion extracellular to periplasm | S-carboxy ibuprofen glucuronide [extracellular space] <=> S-carboxy ibuprofen glucuronide [periplasm] | several | - | - | -
Glucuronate transport in via proton symport (in),S-carboxy ibuprofen glucuronide, periplasmatic | S-carboxy ibuprofen glucuronide [periplasm] + H+ [periplasm] => S-carboxy ibuprofen glucuronide [cytosol] + H+ [cytosol] | several | - | - | -
beta-glucuronidase reaction product export,S-carboxy ibuprofen, periplasmatic | S-carboxy ibuprofen [cytosol] => S-carboxy ibuprofen [periplasm] | several | - | - | -
S-carboxy ibuprofen diffusion extracellular to periplasm | S-carboxy ibuprofen [extracellular space] <=> S-carboxy ibuprofen [periplasm] | several | - | - | -
Cob(I)alamin diffusion extracellular to periplasm | Cob(I)alamin [extracellular space] <=> Cob(I)alamin [periplasm] | several | - | - | -
Cob(1)alamin transport via ABC system, periplasmatic | ATP [cytosol] + Cob(I)alamin [periplasm] + H2O [cytosol] => ADP [cytosol] + Cob(I)alamin [cytosol] + H+ [cytosol] + phosphate [cytosol] | several | 3.6.3.33 | - | -
Cobalamin secretion, periplasmatic | Cob(I)alamin [cytosol] => Cob(I)alamin [periplasm] | several | - | - | -
Cob(II)alamin diffusion extracellular to periplasm | Cob(II)alamin [extracellular space] <=> Cob(II)alamin [periplasm] | several | - | - | -
Cob(II)alamin transport via ABC system, periplasmatic | ATP [cytosol] + Cob(II)alamin [periplasm] + H2O [cytosol] => ADP [cytosol] + Cob(II)alamin [cytosol] + H+ [cytosol] + phosphate [cytosol] | several | - | - | -
Carbamazepine Glucuronide diffusion extracellular to periplasm | Carbamazepine Glucuronide [extracellular space] <=> Carbamazepine Glucuronide [periplasm] | several | - | - | -
Glucuronate transport in via proton symport Carbamazepine Glucuronide, periplasmatic | Carbamazepine Glucuronide [periplasm] + H+ [periplasm] => Carbamazepine Glucuronide [cytosol] + H+ [cytosol] | several | - | - | -
beta-glucuronidase reaction product export Carbamazepine, periplasmatic | Carbamazepine [cytosol] => Carbamazepine [periplasm] | several | - | - | -
Carbamazepine diffusion extracellular to periplasm | Carbamazepine [extracellular space] <=> Carbamazepine [periplasm] | several | - | - | -
cadmium transport out via ABC system, periplasmatic | ATP [cytosol] + Cadmium [cytosol] + H2O [cytosol] => ADP [cytosol] + Cadmium [periplasm] + H+ [cytosol] + phosphate [cytosol] | several | - | - | -
Cadmium diffusion extracellular to periplasm | Cadmium [extracellular space] <=> Cadmium [periplasm] | several | - | - | -
CD6168 Glucuronide diffusion extracellular to periplasm | CD6168 Glucuronide [extracellular space] <=> CD6168 Glucuronide [periplasm] | several | - | - | -
Glucuronate transport in via proton symport CD6168 Glucuronide, periplasmatic | CD6168 Glucuronide [periplasm] + H+ [periplasm] => CD6168 Glucuronide [cytosol] + H+ [cytosol] | several | - | - | -
beta-glucuronidase reaction product export CD6168, periplasmatic | CD6168 [cytosol] => CD6168 [periplasm] | several | - | - | -
CD6168 diffusion extracellular to periplasm | CD6168 [extracellular space] <=> CD6168 [periplasm] | several | - | - | -
cellobiose diffusion extracellular to periplasm | cellobiose [extracellular space] <=> cellobiose [periplasm] | several | - | - | -
cellobiose transport via PEPPyr PTS, periplasmatic | cellobiose [periplasm] + Phosphoenolpyruvate [cytosol] => 6-Phospho-beta-D-glucosyl-(1,4)-D-glucose [cytosol] + Pyruvate [cytosol] | several | - | - | -
L-cysteinylglycine diffusion extracellular to periplasm | L-cysteinylglycine [extracellular space] <=> L-cysteinylglycine [periplasm] | several | - | - | -
L-cysteinylglycine transport via ABC system, periplasmatic | ATP [cytosol] + L-cysteinylglycine [periplasm] + H2O [cytosol] => ADP [cytosol] + L-cysteinylglycine [cytosol] + H+ [cytosol] + phosphate [cytosol] | several | - | - | -
Chloramphenicol 3-Glucuronide diffusion extracellular to periplasm | Chloramphenicol 3-Glucuronide [extracellular space] <=> Chloramphenicol 3-Glucuronide [periplasm] | several | - | - | -
Glucuronate transport in via proton symport Chloramphenicol 3-Glucuronide, periplasmatic | Chloramphenicol 3-Glucuronide [periplasm] + H+ [periplasm] => Chloramphenicol 3-Glucuronide [cytosol] + H+ [cytosol] | several | - | - | -
beta-glucuronidase reaction product export Chloramphenicol, periplasmatic | Chloramphenicol [cytosol] => Chloramphenicol [periplasm] | several | - | - | -
Chloramphenicol diffusion extracellular to periplasm | Chloramphenicol [extracellular space] <=> Chloramphenicol [periplasm] | several | - | - | -
Cholate diffusion extracellular to periplasm | Cholate [extracellular space] <=> Cholate [periplasm] | several | - | - | -
Bile acid transport, cholate, periplasmatic | Cholate [periplasm] + H+ [periplasm] <=> Cholate [cytosol] + H+ [cytosol] | several | - | - | -
Choline diffusion extracellular to periplasm | Choline [extracellular space] <=> Choline [periplasm] | several | - | - | -
choline transport via proton symport, reversible, periplasmatic | Choline [periplasm] + H+ [periplasm] <=> Choline [cytosol] + H+ [cytosol] | several | - | - | -
Citrate diffusion extracellular to periplasm | Citrate [extracellular space] <=> Citrate [periplasm] | several | - | - | -
Citrate transport via succinate antiport, periplasmatic | Citrate [periplasm] + Succinate [cytosol] <=> Citrate [cytosol] + Succinate [periplasm] | several | - | - | -
succinate transport via proton symport (2 H), periplasmatic | 2 H+ [periplasm] + Succinate [periplasm] => 2 H+ [cytosol] + Succinate [cytosol] | several | - | - | -
Succinate transport via diffusion, periplasmatic | Succinate [cytosol] <=> Succinate [periplasm] | several | - | - | -
Succintate transport via proton symport (3 H), periplasmatic | 3 H+ [periplasm] + Succinate [periplasm] => 3 H+ [cytosol] + Succinate [cytosol] | several | - | - | -
Succinate diffusion extracellular to periplasm | Succinate [extracellular space] <=> Succinate [periplasm] | several | - | - | -
Carboxycelecoxib Glucuronide diffusion extracellular to periplasm | Carboxycelecoxib Glucuronide [extracellular space] <=> Carboxycelecoxib Glucuronide [periplasm] | several | - | - | -
Glucuronate transport in via proton symport Carboxycelecoxib Glucuronide, periplasmatic | Carboxycelecoxib Glucuronide [periplasm] + H+ [periplasm] => Carboxycelecoxib Glucuronide [cytosol] + H+ [cytosol] | several | - | - | -
beta-glucuronidase reaction product export Carboxycelecoxib, periplasmatic | Carboxycelecoxib [cytosol] => Carboxycelecoxib [periplasm] | several | - | - | -
Carboxycelecoxib diffusion extracellular to periplasm | Carboxycelecoxib [extracellular space] <=> Carboxycelecoxib [periplasm] | several | - | - | -
Celecoxib Glucuronide diffusion extracellular to periplasm | Celecoxib Glucuronide [extracellular space] <=> Celecoxib Glucuronide [periplasm] | several | - | - | -
Glucuronate transport in via proton symport Celecoxib Glucuronide, periplasmatic | Celecoxib Glucuronide [periplasm] + H+ [periplasm] => Celecoxib Glucuronide [cytosol] + H+ [cytosol] | several | - | - | -
beta-glucuronidase reaction product export Celecoxib, periplasmatic | Celecoxib [cytosol] => Celecoxib [periplasm] | several | - | - | -
Celecoxib diffusion extracellular to periplasm | Celecoxib [extracellular space] <=> Celecoxib [periplasm] | several | - | - | -
beta-glucuronidase reaction product export Clopidogrel Carboxylic Acid, periplasmatic | Clopidogrel Carboxylic Acid [cytosol] => Clopidogrel Carboxylic Acid [periplasm] | several | - | - | -
Clopidogrel Carboxylic Acid diffusion extracellular to periplasm | Clopidogrel Carboxylic Acid [extracellular space] <=> Clopidogrel Carboxylic Acid [periplasm] | several | - | - | -
Clopidogrel Acyl-Beta-D-Glucuronide diffusion extracellular to periplasm | Clopidogrel Acyl-Beta-D-Glucuronide [extracellular space] <=> Clopidogrel Acyl-Beta-D-Glucuronide [periplasm] | several | - | - | -
Glucuronate transport in via proton symport Clopidogrel Acyl-Beta-D-Glucuronide, periplasmatic | Clopidogrel Acyl-Beta-D-Glucuronide [periplasm] + H+ [periplasm] => Clopidogrel Acyl-Beta-D-Glucuronide [cytosol] + H+ [cytosol] | several | - | - | -
Chloride diffusion extracellular to periplasm | Chloride [extracellular space] <=> Chloride [periplasm] | several | - | - | -
Major Facilitator(MFS) TCDB:2.A.1.14.6, periplasmatic | Chloride [periplasm] <=> Chloride [cytosol] | several | - | - | -
carbon dioxide diffusion extracellular to periplasm | CO2 [extracellular space] <=> CO2 [periplasm] | several | - | - | -
CO2 Transporter via Diffusion, periplasmatic | CO2 [periplasm] <=> CO2 [cytosol] | several | - | - | -
Co2+ diffusion extracellular to periplasm | Co2+ [extracellular space] <=> Co2+ [periplasm] | several | - | - | -
cobalt transport in/out via permease (no H+), periplasmatic | Co2+ [cytosol] <=> Co2+ [periplasm] | several | - | - | -
L-Carnitine diffusion extracellular to periplasm | L-Carnitine [extracellular space] <=> L-Carnitine [periplasm] | several | - | - | -
Carnitine/butyrobetaine antiporter, periplasmatic | L-Carnitine [periplasm] + gamma-butyrobetaine [cytosol] <=> L-Carnitine [cytosol] + gamma-butyrobetaine [periplasm] | several | - | - | -
gamma-butyrobetaine diffusion extracellular to periplasm | gamma-butyrobetaine [extracellular space] <=> gamma-butyrobetaine [periplasm] | several | - | - | -
beta-glucuronidase reaction product export cerivastatin-M1, periplasmatic | cerivastatin-M1 [cytosol] => cerivastatin-M1 [periplasm] | several | - | - | -
cerivastatin-M1 diffusion extracellular to periplasm | cerivastatin-M1 [extracellular space] <=> cerivastatin-M1 [periplasm] | several | - | - | -
beta-glucuronidase reaction product export cerivastatin-M23, periplasmatic | cerivastatin-M23 [cytosol] => cerivastatin-M23 [periplasm] | several | - | - | -
cerivastatin-M23 diffusion extracellular to periplasm | cerivastatin-M23 [extracellular space] <=> cerivastatin-M23 [periplasm] | several | - | - | -
cytosine diffusion extracellular to periplasm | cytosine [extracellular space] <=> cytosine [periplasm] | several | - | - | -
cytosine transport in via proton symport, periplasmatic | cytosine [periplasm] + H+ [periplasm] => cytosine [cytosol] + H+ [cytosol] | several | - | - | -

Subsystem: Transport, periplasmatic